One subsystem of HOT1A3_Union_gapfill_model_SEED_model (wosnat/HOT1A3-model), a genome-scale metabolic model of an organism or community that the file does not name: 19 reactions and 24 genes.
The model file names no subsystems; reactions are grouped by the subsystem or pathway that their identifiers have in BiGG, VMH, KEGG or MetaCyc, so a group may be only a fragment of its pathway.

1. NADPH:NAD+ oxidoreductase (B-specific), EC 1.6.1.1, 1.6.1.2, 1.6.1.3
   NAD + NADPH => NADH + NADP  (cytosol_0)
   Genes: ACZ81_RS18900 or ACZ81_RS18910 or ACZ81_RS16255 or ACZ81_RS18905 or ACZ81_RS08905

2. ATP:NAD+ 2'-phosphotransferase, EC 2.7.1.23
   ATP + NAD <=> NADP + ADP + H+  (cytosol_0)
   Genes: ACZ81_RS06990

3. NADP plus 2 phosphohydrolase, EC 3.1.3.-, 3.1.3.2
   H2O + NADP => NAD + Phosphate  (cytosol_0)
   Genes: ACZ81_RS15125

4. NAD+ phosphohydrolase, EC 3.6.1.22, 3.6.1.9
   H2O + NAD => AMP + 2 H+ + Nicotinamide ribonucleotide  (cytosol_0)
   Genes: ACZ81_RS18345 or ACZ81_RS01140 or ACZ81_RS03565

5. Nicotinamide ribonucleotide phosphohydrolase, EC 3.1.3.5
   H2O + Nicotinamide ribonucleotide => Phosphate + N-Ribosylnicotinamide  (cytosol_0)
   Genes: ACZ81_RS03135 or ACZ81_RS04010 or ACZ81_RS19360

6. N-Ribosylnicotinamide:orthophosphate ribosyltransferase, EC 2.4.2.1
   Phosphate + N-Ribosylnicotinamide <=> H+ + Nicotinamide + Ribose 1-phosphate  (cytosol_0)
   Genes: ACZ81_RS05325

7. Nicotinamide amidohydrolase, EC 3.5.1.19, 3.5.1.4
   H2O + Nicotinamide => NH3 + Niacin  (cytosol_0)
   Genes: ACZ81_RS07900 or ACZ81_RS19175

8. Nicotinate D-ribonucleoside:orthophosphate ribosyltransferase, EC 2.4.2.1
   Phosphate + Nicotinate D-ribonucleoside <=> H+ + Niacin + Ribose 1-phosphate  (cytosol_0)
   Genes: ACZ81_RS05325

9. Nicotinamide-D-ribonucleotide amidohydrolase, EC 3.5.1.42
   H2O + Nicotinamide ribonucleotide <=> NH3 + Nicotinate ribonucleotide  (cytosol_0)
   Genes: ACZ81_RS04590

10. Nicotinate D-ribonucleotide phosphohydrolase, EC 3.1.3.5
   H2O + Nicotinate ribonucleotide => Phosphate + Nicotinate D-ribonucleoside  (cytosol_0)
   Genes: ACZ81_RS04010 or ACZ81_RS19360 or ACZ81_RS03135

11. Deamino-NAD+ nucleotidohydrolase, EC 3.6.1.22, 3.6.1.9
   H2O + Deamido-NAD <=> AMP + 2 H+ + Nicotinate ribonucleotide  (cytosol_0)
   Genes: ACZ81_RS18345 or ACZ81_RS03565 or ACZ81_RS01140

12. ATP:nicotinamide-nucleotide adenylyltransferase, EC 2.7.7.1, 2.7.7.18
   ATP + Nicotinate ribonucleotide => PPi + Deamido-NAD  (cytosol_0)
   Genes: ACZ81_RS09325

13. Deamido-NAD+:L-glutamine amido-ligase (AMP-forming), EC 6.3.5.1
   H2O + ATP + L-Glutamine + Deamido-NAD => NAD + PPi + AMP + L-Glutamate + 2 H+  (cytosol_0)
   Genes: ACZ81_RS04940 or ACZ81_RS13180

14. deamido NAD plus ammonia ligase AMP forming, EC 6.3.1.5, 6.3.5.1
   ATP + NH3 + Deamido-NAD => NAD + PPi + AMP + 2 H+  (cytosol_0)
   Genes: ACZ81_RS04940 or ACZ81_RS13180

15. ATP:nicotinamide-nucleotide adenylyltransferase, EC 2.7.7.1, 2.7.7.18
   ATP + Nicotinamide ribonucleotide => NAD + PPi  (cytosol_0)
   Genes: ACZ81_RS09325

16. L aspartate oxygen oxidoreductase, EC 1.4.3.16
   O2 + L-Aspartate => H2O2 + H+ + Iminoaspartate  (cytosol_0)
   Genes: ACZ81_RS13140

17. glycerone phosphate iminosuccinate alkyltransferase cyclizing, EC 2.5.1.72
   Glycerone-phosphate + Iminoaspartate => 2 H2O + Phosphate + Quinolinate  (cytosol_0)
   Genes: ACZ81_RS06460

18. Nicotinate nucleotide pyrophosphate phosphoribosyltransferase carboxylating, EC 2.4.2.19
   H+ + PRPP + Quinolinate => CO2 + PPi + Nicotinate ribonucleotide  (cytosol_0)
   Genes: ACZ81_RS14680

19. maleamate amidohydrolase, EC 3.5.1.107
   NH3 + Maleate <=> H2O + Maleamate  (cytosol_0)
   Genes: ACZ81_RS12425

Subsystem: Nicotinate and nicotinamide metabolism